A KEGG organism pathway
Organism: Mycobacterium tuberculosis CAS/NITR204 (Prokaryotes > Bacteria > Actinomycetota > Mycobacterium)
Genes are placed on KEGG's reference pathway by orthology. The organism may not use every step.

Reaction sequence 1 (genes listed for only part of it)
Step 1: Propanoyl-CoA => (S)-Methylmalonyl-CoA. ATP + Propanoyl-CoA + HCO3- <=> ADP + Orthophosphate + (S)-Methylmalonyl-CoA (R01859, EC 6.4.1.3). Catalysed by acetyl-CoA/propionyl-CoA/long-chain acyl-CoA carboxylase, biotin carboxylase, biotin carboxyl carrier protein: J113_22935; propionyl-CoA/long-chain acyl-CoA carboxylase carboxyl transferase subunit: J113_22900; acyl-CoA carboxylase epsilon subunit: J113_22905.
Step 2: (S)-Methylmalonyl-CoA <=> (R)-Methylmalonyl-CoA. (R)-Methylmalonyl-CoA <=> (S)-Methylmalonyl-CoA (R02765, EC 5.1.99.1). Catalysed by methylmalonyl-CoA/ethylmalonyl-CoA epimerase: J113_09210.
Step 3: (R)-Methylmalonyl-CoA <=> Succinyl-CoA. Reaction R00833. No gene is listed for this step.

Further reactions
  L-Leucine <=> 4-Methyl-2-oxopentanoate. L-Leucine + 2-Oxoglutarate <=> 4-Methyl-2-oxopentanoate + L-Glutamate (R01090, EC 2.6.1.42). Catalysed by branched-chain amino acid aminotransferase: J113_15330.
  4-Methyl-2-oxopentanoate + Thiamin diphosphate => 3-Methyl-1-hydroxybutyl-ThPP. 4-Methyl-2-oxopentanoate + Thiamin diphosphate <=> 3-Methyl-1-hydroxybutyl-ThPP + CO2 (R07601, EC 1.2.4.4). Catalysed by 2-oxoisovalerate dehydrogenase E1 component subunit alpha: J113_17375; 2-oxoisovalerate dehydrogenase E1 component subunit beta: J113_17370.
  3-Methyl-1-hydroxybutyl-ThPP + Enzyme N6-(lipoyl)lysine <=> [Dihydrolipoyllysine-residue (2-methylpropanoyl)transferase] S-(3-methylbutanoyl)dihydrolipoyllysine + Thiamin diphosphate (R07602, EC 1.2.4.4). Catalysed by 2-oxoisovalerate dehydrogenase E1 component subunit alpha: J113_17375; 2-oxoisovalerate dehydrogenase E1 component subunit beta: J113_17370.
  [Dihydrolipoyllysine-residue (2-methylpropanoyl)transferase] S-(3-methylbutanoyl)dihydrolipoyllysine => 3-Methylbutanoyl-CoA + Enzyme N6-(dihydrolipoyl)lysine. 3-Methylbutanoyl-CoA + Enzyme N6-(dihydrolipoyl)lysine <=> CoA + [Dihydrolipoyllysine-residue (2-methylpropanoyl)transferase] S-(3-methylbutanoyl)dihydrolipoyllysine (R04097, EC 2.3.1.168). Catalysed by 2-oxoisovalerate dehydrogenase E2 component (dihydrolipoyl transacylase): J113_17365.
  3-Methylbutanoyl-CoA => 3-Methylcrotonyl-CoA. 3-Methylbutanoyl-CoA + FAD <=> 3-Methylcrotonyl-CoA + FADH2 (R04095, EC 1.3.8.7). Catalysed by acyl-CoA dehydrogenase: J113_00930, J113_01100, J113_01615, J113_21880.
  3-Methylcrotonyl-CoA => 3-Methylglutaconyl-CoA. ATP + 3-Methylcrotonyl-CoA + HCO3- <=> ADP + Orthophosphate + 3-Methylglutaconyl-CoA (R04138, EC 6.4.1.4). Catalysed by 3-methylcrotonyl-CoA carboxylase beta subunit: J113_17410.
  3-Methyl-2-oxobutanoic acid + Thiamin diphosphate => 2-Methyl-1-hydroxypropyl-ThPP. 3-Methyl-2-oxobutanoic acid + Thiamin diphosphate <=> 2-Methyl-1-hydroxypropyl-ThPP + CO2 (R07599, EC 1.2.4.4). Catalysed by 2-oxoisovalerate dehydrogenase E1 component subunit alpha: J113_17375; 2-oxoisovalerate dehydrogenase E1 component subunit beta: J113_17370.
  2-Methyl-1-hydroxypropyl-ThPP + Enzyme N6-(lipoyl)lysine <=> [Dihydrolipoyllysine-residue (2-methylpropanoyl)transferase] S-(2-methylpropanoyl)dihydrolipoyllysine + Thiamin diphosphate (R07600, EC 1.2.4.4). Catalysed by 2-oxoisovalerate dehydrogenase E1 component subunit alpha: J113_17375; 2-oxoisovalerate dehydrogenase E1 component subunit beta: J113_17370.
  (S)-3-Methyl-2-oxopentanoic acid + Thiamin diphosphate => 2-Methyl-1-hydroxybutyl-ThPP. (S)-3-Methyl-2-oxopentanoic acid + Thiamin diphosphate <=> 2-Methyl-1-hydroxybutyl-ThPP + CO2 (R07603, EC 1.2.4.4). Catalysed by 2-oxoisovalerate dehydrogenase E1 component subunit alpha: J113_17375; 2-oxoisovalerate dehydrogenase E1 component subunit beta: J113_17370.
  Enzyme N6-(lipoyl)lysine + 2-Methyl-1-hydroxybutyl-ThPP => [Dihydrolipoyllysine-residue (2-methylpropanoyl)transferase] S-(2-methylbutanoyl)dihydrolipoyllysine + Thiamin diphosphate. 2-Methyl-1-hydroxybutyl-ThPP + Enzyme N6-(lipoyl)lysine <=> [Dihydrolipoyllysine-residue (2-methylpropanoyl)transferase] S-(2-methylbutanoyl)dihydrolipoyllysine + Thiamin diphosphate (R07604, EC 1.2.4.4). Catalysed by 2-oxoisovalerate dehydrogenase E1 component subunit alpha: J113_17375; 2-oxoisovalerate dehydrogenase E1 component subunit beta: J113_17370.
  [Dihydrolipoyllysine-residue (2-methylpropanoyl)transferase] S-(2-methylbutanoyl)dihydrolipoyllysine => (S)-2-Methylbutanoyl-CoA + Enzyme N6-(dihydrolipoyl)lysine. (S)-2-Methylbutanoyl-CoA + Enzyme N6-(dihydrolipoyl)lysine <=> CoA + [Dihydrolipoyllysine-residue (2-methylpropanoyl)transferase] S-(2-methylbutanoyl)dihydrolipoyllysine (R03174, EC 2.3.1.168). Catalysed by 2-oxoisovalerate dehydrogenase E2 component (dihydrolipoyl transacylase): J113_17365.
  (S)-2-Methylbutanoyl-CoA => 2-Methylbut-2-enoyl-CoA. (S)-2-Methylbutanoyl-CoA + Acceptor <=> 2-Methylbut-2-enoyl-CoA + Reduced acceptor (R03172, EC 1.3.8.5, 1.3.8.7). Catalysed by acyl-CoA dehydrogenase: J113_00930, J113_01100, J113_01615, J113_21880; short-chain 2-methylacyl-CoA dehydrogenase: J113_17390.
  2-Methylbut-2-enoyl-CoA => (2S,3S)-3-Hydroxy-2-methylbutanoyl-CoA. (2S,3S)-3-Hydroxy-2-methylbutanoyl-CoA <=> 2-Methylbut-2-enoyl-CoA + H2O (R04204, EC 4.2.1.17). Catalysed by enoyl-CoA hydratase: J113_10265; 3-hydroxyacyl-CoA dehydrogenase / enoyl-CoA hydratase / 3-hydroxybutyryl-CoA epimerase: J113_06010.
  (2S,3S)-3-Hydroxy-2-methylbutanoyl-CoA <=> 2-Methylacetoacetyl-CoA. (2S,3S)-3-Hydroxy-2-methylbutanoyl-CoA + NAD+ <=> 2-Methylacetoacetyl-CoA + NADH + H+ (R04203, EC 1.1.1.35). Catalysed by 3-hydroxyacyl-CoA dehydrogenase / enoyl-CoA hydratase / 3-hydroxybutyryl-CoA epimerase: J113_06010.
  2-Methylacetoacetyl-CoA => Propanoyl-CoA + Acetyl-CoA. Propanoyl-CoA + Acetyl-CoA <=> CoA + 2-Methylacetoacetyl-CoA (R00927, EC 2.3.1.16). Catalysed by acetyl-CoA acyltransferase: J113_19350, J113_24875.
  Acetyl-CoA <=> Acetoacetyl-CoA. 2 Acetyl-CoA <=> CoA + Acetoacetyl-CoA (R00238, EC 2.3.1.16, 2.3.1.9). Catalysed by acetyl-CoA C-acetyltransferase: J113_24875, J113_01710, J113_07530, J113_12945; acetyl-CoA acyltransferase: J113_19350, J113_24875.
  [Dihydrolipoyllysine-residue (2-methylpropanoyl)transferase] S-(2-methylpropanoyl)dihydrolipoyllysine => 2-Methylpropanoyl-CoA + Enzyme N6-(dihydrolipoyl)lysine. 2-Methylpropanoyl-CoA + Enzyme N6-(dihydrolipoyl)lysine <=> CoA + [Dihydrolipoyllysine-residue (2-methylpropanoyl)transferase] S-(2-methylpropanoyl)dihydrolipoyllysine (R02662, EC 2.3.1.168). Catalysed by 2-oxoisovalerate dehydrogenase E2 component (dihydrolipoyl transacylase): J113_17365.
  2-Methylpropanoyl-CoA => 2-Methylprop-2-enoyl-CoA. 2-Methylpropanoyl-CoA + Acceptor <=> 2-Methylprop-2-enoyl-CoA + Reduced acceptor (R02661, EC 1.3.8.5, 1.3.8.7). Catalysed by acyl-CoA dehydrogenase: J113_00930, J113_01100, J113_01615, J113_21880; short-chain 2-methylacyl-CoA dehydrogenase: J113_17390.
  2-Methylprop-2-enoyl-CoA => (S)-3-Hydroxyisobutyryl-CoA. 2-Methylprop-2-enoyl-CoA + H2O <=> (S)-3-Hydroxyisobutyryl-CoA (R04224, EC 4.2.1.17). Catalysed by enoyl-CoA hydratase: J113_10265; 3-hydroxyacyl-CoA dehydrogenase / enoyl-CoA hydratase / 3-hydroxybutyryl-CoA epimerase: J113_06010.
  (S)-3-Hydroxyisobutyrate <=> (S)-Methylmalonate semialdehyde. (S)-3-Hydroxyisobutyrate + NAD+ <=> (S)-Methylmalonate semialdehyde + NADH + H+ (R05066, EC 1.1.1.31). Catalysed by 3-hydroxyisobutyrate dehydrogenase: J113_05290.
  (S)-Methylmalonate semialdehyde => Methylmalonate. (S)-Methylmalonate semialdehyde + NAD+ + H2O <=> Methylmalonate + NADH + H+ (R03869, EC 1.2.1.3). Catalysed by aldehyde dehydrogenase (NAD+): J113_01045, J113_01575, J113_05420, J113_22975.
  3-Methylcrotonyl-CoA <=> 3-Hydroxyisovaleryl-CoA. 3-Hydroxyisovaleryl-CoA <=> 3-Methylcrotonyl-CoA + H2O (R04137, EC 4.2.1.17). Catalysed by enoyl-CoA hydratase: J113_10265; 3-hydroxyacyl-CoA dehydrogenase / enoyl-CoA hydratase / 3-hydroxybutyryl-CoA epimerase: J113_06010.
  Acetoacetate <=> Acetoacetyl-CoA. Succinyl-CoA + Acetoacetate <=> Succinate + Acetoacetyl-CoA (R00410, EC 2.8.3.5). Catalysed by 3-oxoacid CoA-transferase subunit B: J113_17415.
  L-Valine <=> 3-Methyl-2-oxobutanoic acid. L-Valine + 2-Oxoglutarate <=> 3-Methyl-2-oxobutanoic acid + L-Glutamate (R01214, EC 2.6.1.42). Catalysed by branched-chain amino acid aminotransferase: J113_15330.
  L-Isoleucine <=> (S)-3-Methyl-2-oxopentanoic acid. L-Isoleucine + 2-Oxoglutarate <=> (S)-3-Methyl-2-oxopentanoic acid + L-Glutamate (R02199, EC 2.6.1.42). Catalysed by branched-chain amino acid aminotransferase: J113_15330.

The pathway described above: Valine, leucine and isoleucine degradation - Mycobacterium tuberculosis CAS/NITR204
KEGG pathway mtuc00280
Class: Metabolism > Amino acid metabolism
